AGORA2 Escherichia coli O104 H4 str 09 7901: Plant polysaccharide degradation
Organism: Escherichia coli O104 H4 str 09 7901
6 reactions and 6 genes.

1. UDP-apiose:apigenin 7-O-beta-D-glucoside 2-O-beta-D-apiofuranosyltransferase (ABGAFT)
   Apigenin 7-O-beta-D-glucoside + UDP-apiose ⇌ Apigenin 7-O-[beta-D-apiosyl-(1->2)-beta-D-glucoside] + H+ + UDP  (cytosol)
   Genes: EUEG_RS20880

2. ATP:L-arabinose 1-phosphotransferase (ARABPT)
   L-arabinose + ATP ⇌ ADP + beta-L-Arabinose 1-phosphate  (cytosol)
   Genes: EUEG_RS01670 or WP_000144118.1

3. a-galactosidase (melibiose) (GALS3), EC 3.2.1.22
   H2O + Melibiose → D-Galactose + D-glucose  (cytosol)
   Genes: EUEG_RS00590

4. a-galactosidase (stachyose) (STYSGH), EC 3.2.1.22
   H2O + Stachyose ⇌ D-Galactose + Raffinose  (cytosol)
   Genes: EUEG_RS00590

5. Raffinose galactohydrolase (RAFGH), EC 3.2.1.22
   H2O + Raffinose → D-Galactose + Sucrose  (cytosol)
   Genes: EUEG_RS00590

6. sucrose hydrolyzing enzyme (SUCR), EC 3.2.1.26
   H2O + Sucrose → D-Fructose + D-glucose  (cytosol)
   Genes: WP_000649004.1 or EUEG_RS19415

Genes: EUEG_RS20880, EUEG_RS01670, WP_000144118.1, EUEG_RS00590, WP_000649004.1, EUEG_RS19415